Galactose metabolism in Parvimonas micra
Subsystem of 33033.16 (emmamglass/ProbioticsAndWomensHealth), a genome-scale metabolic model of Parvimonas micra. It holds 7 reactions and 4 genes.
The model file names no subsystems; reactions are grouped by the subsystem or pathway that their identifiers have in BiGG, VMH, KEGG or MetaCyc, so a group may be only a fragment of its pathway.
The model names genes by KEGG entries, such as pmic:NW74_04260. These are probably homologs, not this organism's own genes.

- CTP + D-Tagatose 6-phosphate ⇌ CDP + D-Tagatose 1,6-biphosphate + H+ in the cytosol. CTP:D-Tagatose 6-phosphate 1-phosphotransferase (EC 2.7.1.11), encoded by pmic:NW74_04260.
- ITP + D-Tagatose 6-phosphate ⇌ H+ + IDP + D-Tagatose 1,6-biphosphate in the cytosol. ITP:D-Tagatose 6-phosphate 1-phosphotransferase (EC 2.7.1.11), encoded by pmic:NW74_04260.
- UTP + D-Tagatose 6-phosphate ⇌ UDP + H+ + D-Tagatose 1,6-biphosphate in the cytosol. UTP:D-Tagatose 6-phosphate 1-phosphotransferase (EC 2.7.1.11), encoded by pmic:NW74_04260.
- ATP + D-Tagatose 6-phosphate ⇌ ADP + H+ + D-Tagatose 1,6-biphosphate in the cytosol. ATP:D-tagatose-6-phosphate 1-phosphotransferase (EC 2.7.1.11, 2.7.1.144, 2.7.1.56), encoded by pmic:NW74_04260.
- D-Tagatose 1,6-biphosphate ⇌ Glycerone-phosphate + Glyceraldehyde3-phosphate in the cytosol. D-Tagatose 1,6-Bisphosphate D-Glyceraldehyde-3-Phosphate-Lyase (Glycerone-Phosphate-Forming) (EC 4.1.2.40), encoded by sus:Acid_1436.
- beta-Lactose + H2O ⇌ beta D-Galactose + ALPHA-D-GLUCOSE in the cytosol. Lactose galactohydrolase (EC 3.2.1.108), encoded by ahe:Arch_1292.
- UDP-glucose ⇌ UDP-galactose in the cytosol. 4-epimerase (EC 5.1.3.2), encoded by pmic:NW74_02175.